Keratan sulfate degradation in Homo sapiens
Subsystem of blankName (QuantitativeBiology/ai-hackathon-humangem), a genome-scale metabolic model of Homo sapiens. It holds 76 reactions and 13 genes.

reaction | equation | compartment | EC | gene rule | PMID
MAR07373 | H2O + keratan sulfate I → 6-deoxy-L-galactose + keratan sulfate I, degradation product 1 | extracellular | 3.2.1.51 | FUCA2 or FUCA1 | -
MAR07375 | H2O + keratan sulfate I → 6-deoxy-L-galactose + keratan sulfate I, degradation product 1 | lysosome | 3.2.1.51 | FUCA2 or FUCA1 | -
MAR07376 | H2O + keratan sulfate I, degradation product 1 → [protein]-L-asparagine + keratan sulfate I, degradation product 2 | lysosome | 3.5.1.26 | AGA | -
MAR07377 | H2O + keratan sulfate I, degradation product 2 → keratan sulfate I, degradation product 3 + N-acetylglucosamine | lysosome | 3.2.1.96 | ENGASE | -
MAR07378 | H2O + keratan sulfate I, degradation product 3 → keratan sulfate I, degradation product 4 + N-acetylneuraminate | lysosome | 3.1.6.4, 3.2.1.18, 3.2.1.23, 3.4.16.5 | CTSA and GALNS and GLB1 and NEU1 | -
MAR07379 | H2O + keratan sulfate I, degradation product 4 → H+ + keratan sulfate I, degradation product 5 + sulfate | lysosome | 3.1.6.4, 3.2.1.18, 3.2.1.23, 3.4.16.5 | CTSA and GALNS and GLB1 and NEU1 | -
MAR07380 | 2 H2O + keratan sulfate I, degradation product 5 → 2 galactose + keratan sulfate I, degradation product 6 | lysosome | 3.1.6.4, 3.2.1.18, 3.2.1.23, 3.4.16.5 | CTSA and GALNS and GLB1 and NEU1 | -
MAR07381 | H2O + keratan sulfate I, degradation product 6 → H+ + keratan sulfate I, degradation product 7 + sulfate | lysosome | 3.1.6.14 | GNS | -
MAR07383 | 2 H2O + keratan sulfate I, degradation product 7 → keratan sulfate I, degradation product 8 + 2 N-acetylglucosamine | lysosome | 3.2.1.52 | HEXB or HEXD or HEXA | -
MAR07384 | H2O + keratan sulfate I, degradation product 8 → galactose + keratan sulfate I, degradation product 9 | lysosome | 3.1.6.4, 3.2.1.18, 3.2.1.23, 3.4.16.5 | CTSA and GALNS and GLB1 and NEU1 | -
MAR07385 | H2O + keratan sulfate I, degradation product 9 → H+ + keratan sulfate I, degradation product 10 + sulfate | lysosome | 3.1.6.14 | GNS | -
MAR07386 | H2O + keratan sulfate I, degradation product 10 → keratan sulfate I, degradation product 11 + N-acetylglucosamine | lysosome | 3.2.1.52 | HEXB or HEXD or HEXA | -
MAR07388 | H2O + keratan sulfate I, degradation product 11 → galactose + keratan sulfate I, degradation product 12 | lysosome | 3.1.6.4, 3.2.1.18, 3.2.1.23, 3.4.16.5 | CTSA and GALNS and GLB1 and NEU1 | -
MAR07389 | H2O + keratan sulfate I, degradation product 12 → H+ + keratan sulfate I, degradation product 13 + sulfate | lysosome | 3.1.6.14 | GNS | -
MAR07390 | H2O + keratan sulfate I, degradation product 13 → keratan sulfate I, degradation product 14 + N-acetylglucosamine | lysosome | 3.2.1.52 | HEXB or HEXD or HEXA | -
MAR07392 | H2O + keratan sulfate I, degradation product 14 → galactose + keratan sulfate I, degradation product 15 | lysosome | 3.1.6.4, 3.2.1.18, 3.2.1.23, 3.4.16.5 | CTSA and GALNS and GLB1 and NEU1 | -
MAR07393 | H2O + keratan sulfate I, degradation product 15 → H+ + keratan sulfate I, degradation product 16 + sulfate | lysosome | 3.1.6.14 | GNS | -
MAR07394 | H2O + keratan sulfate I, degradation product 16 → keratan sulfate I, degradation product 17 + N-acetylglucosamine | lysosome | 3.2.1.52 | HEXB or HEXD or HEXA | -
MAR07396 | H2O + keratan sulfate I, degradation product 17 → galactose + keratan sulfate I, degradation product 18 | lysosome | 3.1.6.4, 3.2.1.18, 3.2.1.23, 3.4.16.5 | CTSA and GALNS and GLB1 and NEU1 | -
MAR07397 | H2O + keratan sulfate I, degradation product 18 → H+ + keratan sulfate I, degradation product 19 + sulfate | lysosome | 3.1.6.14 | GNS | -
MAR07399 | H2O + keratan sulfate I, degradation product 19 → keratan sulfate I, degradation product 20 + N-acetylglucosamine | lysosome | 3.2.1.52 | HEXB or HEXD or HEXA | -
MAR07400 | H2O + keratan sulfate I, degradation product 20 → galactose + keratan sulfate I, degradation product 21 | lysosome | 3.1.6.4, 3.2.1.18, 3.2.1.23, 3.4.16.5 | CTSA and GALNS and GLB1 and NEU1 | -
MAR07401 | H2O + keratan sulfate I, degradation product 21 → H+ + keratan sulfate I, degradation product 22 + sulfate | lysosome | 3.1.6.14 | GNS | -
MAR07402 | H2O + keratan sulfate I, degradation product 22 → keratan sulfate I, degradation product 23 + N-acetylglucosamine | lysosome | 3.2.1.52 | HEXB or HEXD or HEXA | -
MAR07404 | H2O + keratan sulfate I, degradation product 23 → galactose + keratan sulfate I, degradation product 24 | lysosome | 3.1.6.4, 3.2.1.18, 3.2.1.23, 3.4.16.5 | CTSA and GALNS and GLB1 and NEU1 | -
MAR07405 | H2O + keratan sulfate I, degradation product 24 → H+ + keratan sulfate I, degradation product 25 + sulfate | lysosome | 3.1.6.14 | GNS | -
MAR07406 | H2O + keratan sulfate I, degradation product 25 → keratan sulfate I, degradation product 26 + N-acetylglucosamine | lysosome | 3.2.1.52 | HEXB or HEXD or HEXA | -
MAR07408 | H2O + keratan sulfate I, degradation product 26 → galactose + keratan sulfate I, degradation product 27 | lysosome | 3.1.6.4, 3.2.1.18, 3.2.1.23, 3.4.16.5 | CTSA and GALNS and GLB1 and NEU1 | -
MAR07409 | H2O + keratan sulfate I, degradation product 27 → H+ + keratan sulfate I, degradation product 28 + sulfate | lysosome | 3.1.6.14 | GNS | -
MAR07410 | H2O + keratan sulfate I, degradation product 28 → keratan sulfate I, degradation product 29 + N-acetylglucosamine | lysosome | 3.2.1.52 | HEXB or HEXD or HEXA | -
MAR07412 | H2O + keratan sulfate I, degradation product 29 → galactose + keratan sulfate I, degradation product 30 | lysosome | 3.1.6.4, 3.2.1.18, 3.2.1.23, 3.4.16.5 | CTSA and GALNS and GLB1 and NEU1 | -
MAR07413 | H2O + keratan sulfate I, degradation product 30 → H+ + keratan sulfate I, degradation product 31 + sulfate | lysosome | 3.1.6.14 | GNS | -
MAR07414 | H2O + keratan sulfate I, degradation product 31 → keratan sulfate I, degradation product 32 + N-acetylglucosamine | lysosome | 3.2.1.52 | HEXB or HEXD or HEXA | -
MAR07416 | H2O + keratan sulfate I, degradation product 32 → galactose + keratan sulfate I, degradation product 33 | lysosome | 3.1.6.4, 3.2.1.18, 3.2.1.23, 3.4.16.5 | CTSA and GALNS and GLB1 and NEU1 | -
MAR07417 | H2O + keratan sulfate I, degradation product 33 → H+ + keratan sulfate I, degradation product 34 + sulfate | lysosome | 3.1.6.14 | GNS | -
MAR07419 | H2O + keratan sulfate I, degradation product 34 → keratan sulfate I, degradation product 35 + N-acetylglucosamine | lysosome | 3.2.1.52 | HEXB or HEXD or HEXA | -
MAR07420 | H2O + keratan sulfate I, degradation product 35 → galactose + keratan sulfate I, degradation product 36 | lysosome | 3.1.6.4, 3.2.1.18, 3.2.1.23, 3.4.16.5 | CTSA and GALNS and GLB1 and NEU1 | -
MAR07421 | H2O + keratan sulfate I, degradation product 36 → H+ + keratan sulfate I, degradation product 37 + sulfate | lysosome | 3.1.6.14 | GNS | -
MAR07422 | H2O + keratan sulfate I, degradation product 37 → keratan sulfate I, degradation product 38 + N-acetylglucosamine | lysosome | 3.2.1.52 | HEXB or HEXD or HEXA | -
MAR07424 | H2O + keratan sulfate I, degradation product 38 → galactose + keratan sulfate I, degradation product 39 | lysosome | 3.1.6.4, 3.2.1.18, 3.2.1.23, 3.4.16.5 | CTSA and GALNS and GLB1 and NEU1 | -
MAR07425 | H2O + keratan sulfate I, degradation product 39 → keratan sulfate I, degradation product 40 + N-acetylglucosamine | lysosome | 3.2.1.52 | HEXB or HEXD or HEXA | -
MAR07426 | H2O + keratan sulfate I, degradation product 40 → galactose + keratan sulfate I, degradation product 41 | lysosome | 3.1.6.4, 3.2.1.18, 3.2.1.23, 3.4.16.5 | CTSA and GALNS and GLB1 and NEU1 | -
MAR07427 | H2O + keratan sulfate I, degradation product 41 → (alpha-D-mannosyl)2-beta-D-mannosyl-N-acetylglucosamine + N-acetylglucosamine | lysosome | 3.2.1.52 | HEXB or HEXD or HEXA | -
MAR07423 | 2 H2O + keratan sulfate I, degradation product 36 → H+ + keratan sulfate I, degradation product 38 + N-acetylglucosamine + sulfate | lysosome | 3.2.1.52 | HEXB or HEXD or HEXA | -
MAR07418 | 2 H2O + keratan sulfate I, degradation product 33 → H+ + keratan sulfate I, degradation product 35 + N-acetylglucosamine + sulfate | lysosome | 3.2.1.52 | HEXB or HEXD or HEXA | -
MAR07415 | 2 H2O + keratan sulfate I, degradation product 30 → H+ + keratan sulfate I, degradation product 32 + N-acetylglucosamine + sulfate | lysosome | 3.2.1.52 | HEXB or HEXD or HEXA | -
MAR07411 | 2 H2O + keratan sulfate I, degradation product 27 → H+ + keratan sulfate I, degradation product 29 + N-acetylglucosamine + sulfate | lysosome | 3.2.1.52 | HEXB or HEXD or HEXA | -
MAR07407 | 2 H2O + keratan sulfate I, degradation product 24 → H+ + keratan sulfate I, degradation product 26 + N-acetylglucosamine + sulfate | lysosome | 3.2.1.52 | HEXB or HEXD or HEXA | -
MAR07403 | 2 H2O + keratan sulfate I, degradation product 21 → H+ + keratan sulfate I, degradation product 23 + N-acetylglucosamine + sulfate | lysosome | 3.2.1.52 | HEXB or HEXD or HEXA | -
MAR07398 | 2 H2O + keratan sulfate I, degradation product 18 → H+ + keratan sulfate I, degradation product 20 + N-acetylglucosamine + sulfate | lysosome | 3.2.1.52 | HEXB or HEXD or HEXA | -
MAR07395 | 2 H2O + keratan sulfate I, degradation product 15 → H+ + keratan sulfate I, degradation product 17 + N-acetylglucosamine + sulfate | lysosome | 3.2.1.52 | HEXB or HEXD or HEXA | -
MAR07391 | 2 H2O + keratan sulfate I, degradation product 12 → H+ + keratan sulfate I, degradation product 14 + N-acetylglucosamine + sulfate | lysosome | 3.2.1.52 | HEXB or HEXD or HEXA | -
MAR07387 | 2 H2O + keratan sulfate I, degradation product 9 → H+ + keratan sulfate I, degradation product 11 + N-acetylglucosamine + sulfate | lysosome | 3.2.1.52 | HEXB or HEXD or HEXA | -
MAR07382 | 3 H2O + keratan sulfate I, degradation product 6 → H+ + keratan sulfate I, degradation product 8 + 2 N-acetylglucosamine + sulfate | lysosome | 3.2.1.52 | HEXB or HEXD or HEXA | -
MAR07455 | H2O + keratan sulfate II (core 2-linked) → keratan sulfate II (core 2-linked), degradation product 1 + N-acetylneuraminate | lysosome | 3.1.6.4, 3.2.1.18, 3.2.1.23, 3.4.16.5 | CTSA and GALNS and GLB1 and NEU1 | -
MAR07456 | H2O + keratan sulfate II (core 2-linked), degradation product 1 → H+ + keratan sulfate II (core 2-linked), degradation product 2 + sulfate | lysosome | 3.1.6.4, 3.2.1.18, 3.2.1.23, 3.4.16.5 | CTSA and GALNS and GLB1 and NEU1 | -
MAR07457 | 2 H2O + keratan sulfate II (core 2-linked), degradation product 2 → 2 galactose + keratan sulfate II (core 2-linked), degradation product 3 | lysosome | 3.1.6.4, 3.2.1.18, 3.2.1.23, 3.4.16.5 | CTSA and GALNS and GLB1 and NEU1 | -
MAR07458 | H2O + keratan sulfate II (core 2-linked), degradation product 3 → H+ + keratan sulfate II (core 2-linked), degradation product 4 + sulfate | lysosome | 3.1.6.14 | GNS | -
MAR07460 | H2O + keratan sulfate II (core 2-linked), degradation product 4 → keratan sulfate II (core 2-linked), degradation product 5 + N-acetylglucosamine | lysosome | 3.2.1.52 | HEXB or HEXD or HEXA | -
MAR07461 | H2O + keratan sulfate II (core 2-linked), degradation product 5 → galactose + keratan sulfate II (core 2-linked), degradation product 6 | lysosome | 3.1.6.4, 3.2.1.18, 3.2.1.23, 3.4.16.5 | CTSA and GALNS and GLB1 and NEU1 | -
MAR07462 | 2 H2O + keratan sulfate II (core 2-linked), degradation product 6 → H+ + keratan sulfate II (core 2-linked), degradation product 8 + N-acetylglucosamine + sulfate | lysosome | 3.2.1.52 | HEXB or HEXD or HEXA | -
MAR07465 | H2O + keratan sulfate II (core 2-linked), degradation product 8 → galactose + keratan sulfate II (core 2-linked), degradation product 9 | lysosome | 3.1.6.4, 3.2.1.18, 3.2.1.23, 3.4.16.5 | CTSA and GALNS and GLB1 and NEU1 | -
MAR07466 | H2O + keratan sulfate II (core 2-linked), degradation product 9 → F1alpha + N-acetylglucosamine | lysosome | 3.2.1.52 | HEXB or HEXD or HEXA | -
MAR07467 | F1alpha + H2O → core 6 + galactose | lysosome | 3.1.6.4, 3.2.1.18, 3.2.1.23, 3.4.16.5 | CTSA and GALNS and GLB1 and NEU1 | -
MAR07468 | core 6 + H2O → N-acetylglucosamine + Tn-antigen | lysosome | - | - | -
MAR07469 | H+ + Tn-antigen + UDP → [protein]-L-serine + UDP-N-acetyl-D-galactosamine | lysosome | 3.2.1.49 | NAGA | -
MAR01524: N-Acetylgalactosaminidase, Alpha- | H+ + Tn-antigen + UDP → UDP-N-acetyl-D-galactosamine + Protein-Linked Serine Or Threonine Residue (O-Glycosylation Site) | lysosome | 3.2.1.49 | NAGA | 2174888, 2551294
MAR07463 | H2O + keratan sulfate II (core 2-linked), degradation product 6 → H+ + keratan sulfate II (core 2-linked), degradation product 7 + sulfate | lysosome | 3.1.6.14 | GNS | -
MAR07464 | H2O + keratan sulfate II (core 2-linked), degradation product 7 → keratan sulfate II (core 2-linked), degradation product 8 + N-acetylglucosamine | lysosome | 3.2.1.52 | HEXB or HEXD or HEXA | -
MAR07459 | 2 H2O + keratan sulfate II (core 2-linked), degradation product 3 → H+ + keratan sulfate II (core 2-linked), degradation product 5 + N-acetylglucosamine + sulfate | lysosome | 3.2.1.52 | HEXB or HEXD or HEXA | -
MAR07484 | H2O + keratan sulfate II (core 4-linked) → keratan sulfate II (core 4-linked), degradation product 1 + N-acetylneuraminate | lysosome | 3.1.6.4, 3.2.1.18, 3.2.1.23, 3.4.16.5 | CTSA and GALNS and GLB1 and NEU1 | -
MAR07485 | H2O + keratan sulfate II (core 4-linked), degradation product 1 → H+ + keratan sulfate II (core 4-linked), degradation product 2 + sulfate | lysosome | 3.1.6.4, 3.2.1.18, 3.2.1.23, 3.4.16.5 | CTSA and GALNS and GLB1 and NEU1 | -
MAR07486 | 2 H2O + keratan sulfate II (core 4-linked), degradation product 2 → 2 galactose + keratan sulfate II (core 4-linked), degradation product 3 | lysosome | 3.1.6.4, 3.2.1.18, 3.2.1.23, 3.4.16.5 | CTSA and GALNS and GLB1 and NEU1 | -
MAR07487 | H2O + keratan sulfate II (core 4-linked), degradation product 3 → H+ + keratan sulfate II (core 4-linked), degradation product 4 + sulfate | lysosome | 3.1.6.14 | GNS | -
MAR07489 | 2 H2O + keratan sulfate II (core 4-linked), degradation product 4 → keratan sulfate II (core 2-linked), degradation product 5 + 2 N-acetylglucosamine | lysosome | 3.2.1.52 | HEXB or HEXD or HEXA | -
MAR07488 | 3 H2O + keratan sulfate II (core 4-linked), degradation product 3 → H+ + keratan sulfate II (core 2-linked), degradation product 5 + 2 N-acetylglucosamine + sulfate | lysosome | 3.2.1.52 | HEXB or HEXD or HEXA | -